Lysine metabolism in Saccharomyces cerevisiae S288C
Subsystem of The Consensus Genome-Scale Metabolic Model of Yeast (hongzhonglu/digital_cell_course), a genome-scale metabolic model of Saccharomyces cerevisiae S288C. It holds 8 reactions and 13 genes.

- 2-oxoadipic acid + L-glutamate ⇌ 2-oxoglutarate + L-2-aminoadipate in the cytoplasm. 2-aminoadipate transaminase (EC 2.6.1.39, 2.6.1.57, 2.6.1.7), encoded by YER152C or ARO8 or BNA3. PMID 10714900, 19342587.
- ATP + H+ + L-2-aminoadipate + NADPH → AMP + diphosphate + L-allysine + NADP(+) in the cytoplasm. L-aminoadipate-semialdehyde dehydrogenase (NADPH) (EC 1.2.1.31, 1.2.1.95, 2.7.8.7), encoded by LYS2 and LYS5. PMID 3928261.
- H+ + L-allysine + L-glutamate + NADPH → H2O + L-saccharopine + NADP(+) in the cytoplasm. saccharopine dehydrogenase (NADP, L-glutamate forming) (EC 1.5.1.10), encoded by LYS9. PMID 3123231.
- H2O + L-saccharopine + NAD → 2-oxoglutarate + H+ + L-lysine + NADH in the cytoplasm. saccharopine dehydrogenase (NAD, L-lysine forming) (EC 1.5.1.7), encoded by LYS1. PMID 3928261.
- homocitrate ⇌ but-1-ene-1,2,4-tricarboxylic acid + H2O in the mitochondrion. 2-methylcitrate dehydratase (EC 4.2.1.36), encoded by LYS4. PMID 5908136. MetaNetX ID curated (PR #220)
- but-1-ene-1,2,4-tricarboxylic acid + H2O ⇌ homoisocitrate in the mitochondrion. homoacontinate hydratase (EC 4.2.1.36), encoded by ACO2 or LYS4. PMID 2507177.
- homoisocitrate + NAD → 2-oxoadipic acid + carbon dioxide + NADH in the mitochondrion. homoisocitrate dehydrogenase (EC 1.1.1.87), encoded by LYS12. PMID 10714900. model.S(606,430) curated (PR #222)
- S-adenosyl-L-methionine + L-lysine-[histone] ⇌ H+ + S-adenosyl-L-homocysteine + N6-methyl-L-lysine-[histone] in the nucleus. S-Adenosyl-L-methionine:histone-L-lysine N6-methyltransferase (EC 2.1.1.43), encoded by SET1 or DOT1 or SET2. added after new annotation (PR #142)